Lactobacillus rhamnosus ATCC 21052 (Tjmoutinho/Lactobacillus): Glycerophospholipid metabolism
Organism: Lacticaseibacillus rhamnosus ATCC 21052
10 reactions and 9 genes.
The model file names no subsystems; reactions are grouped by the subsystem or pathway that their identifiers have in BiGG, VMH, KEGG or MetaCyc, so a group may be only a fragment of its pathway.

1. sn-Glycero-3-phosphocholine glycerophosphohydrolase (rxn00758_c), EC 3.1.4.2, 3.1.4.46
   H2O + Glycerophosphocholine => H+ + Glycerol-3-phosphate + Choline  (cytosol)
   Genes: 1002365_._5_._peg_._1282 or 1002365_._5_._peg_._1766 or 1002365_._5_._peg_._2172

2. sn-Glycerol-3-phosphate:NADP+ 2-oxidoreductase (rxn00612_c), EC 1.1.1.94
   NADP + Glycerol-3-phosphate <=> NADPH + H+ + Glycerone-phosphate  (cytosol)
   Genes: 1002365_._5_._peg_._1611 or 1002365_._5_._peg_._1611

3. sn-Glycerol-3-phosphate:NAD+ 2-oxidoreductase (rxn00611_c), EC 1.1.1.8, 1.1.1.94
   NAD + Glycerol-3-phosphate <=> NADH + H+ + Glycerone-phosphate  (cytosol)
   Genes: 1002365_._5_._peg_._1611 or 1002365_._5_._peg_._1611

4. Acyl-CoA:glycerone-phosphate O-acyltransferase (rxn05919_c), EC 2.3.1.42
   Glycerone-phosphate + Acyl-CoA <=> CoA + Acylglycerone phosphate  (cytosol)
   Genes: 1002365_._5_._peg_._94

5. sn-Glycerol-3-phosphate:(acceptor) 2-oxidoreductase (rxn00616_c), EC 1.1.5.3, 1.1.99.5
   FAD + H+ + Glycerol-3-phosphate <=> Glycerone-phosphate + FADH2  (cytosol)
   Genes: 1002365_._5_._peg_._2023

6. sn-Glycero-3-phosphoethanolamine glycerophosphohydrolase (rxn01073_c), EC 3.1.4.2, 3.1.4.46
   H2O + Glycerophosphoethanolamine <=> H+ + Glycerol-3-phosphate + Aminoethanol  (cytosol)
   Genes: 1002365_._5_._peg_._1282 or 1002365_._5_._peg_._1766 or 1002365_._5_._peg_._2172

7. CTP:sn-glycerol-3-phosphate cytidylyltransferase (rxn00621_c), EC 2.7.7.39
   CTP + Glycerol-3-phosphate => PPi + CDPglycerol  (cytosol)

8. ethanolamine ammonia-lyase (acetaldehyde-forming) (rxn00539_c), EC 4.3.1.7
   Aminoethanol <=> NH3 + Acetaldehyde  (cytosol)
   Genes: 1002365_._5_._peg_._1193

9. ATP:choline phosphotransferase (rxn00751_c), EC 2.7.1.32
   ATP + Choline <=> ADP + H+ + Phosphocholine  (cytosol)
   Genes: 1002365_._5_._peg_._1508

10. CTP:ethanolamine-phosphate cytidylyltransferase (rxn01479_c), EC 2.7.7.14
   CTP + Phosphoethanolamine <=> PPi + CDPethanolamine  (cytosol)
   Genes: 1002365_._5_._peg_._1337

Genes: 1002365_._5_._peg_._1193, 1002365_._5_._peg_._1611, 1002365_._5_._peg_._1282, 1002365_._5_._peg_._1766, 1002365_._5_._peg_._2172, 1002365_._5_._peg_._1337, 1002365_._5_._peg_._1508, 1002365_._5_._peg_._94, 1002365_._5_._peg_._2023